SRR9220153.asm1 (Gibbons-Lab/2021_microbiome_course_data): Reactions with no subsystem
Organism: an organism or community that the file does not name
54 reactions and 49 genes.

- NADH + Phenylacetaldehyde <-> NAD+ + Phenylethyl alcohol in the cytosol. Aryl alcohol dehydrogenase, encoded by k141_171_10.
- Decanoyl-CoA (n-C10:0CoA) + NAD+ -> Trans-Dec-2-enoyl-CoA + H+ + NADH in the cytosol. Acyl-CoA dehydrogenase (decanoyl-CoA) (EC 1.3.99.3), encoded by k141_272_80.
- Dodecanoyl-CoA (n-C12:0CoA) + NAD+ -> Trans-Dodec-2-enoyl-CoA + H+ + NADH in the cytosol. Acyl-CoA dehydrogenase (dodecanoyl-CoA), encoded by k141_272_80.
- Citrate <-> Cis-Aconitate + H2O in the cytosol. Aconitase I, encoded by k141_285_19.
- Cis-Aconitate + H2O <-> Isocitrate in the cytosol. Aconitase II, encoded by k141_285_19.
- 3'-Phosphoadenylylselenate + Reduced thioredoxin -> 2 H+ + Adenosine 3',5'-bisphosphate + Selenite + Oxidized thioredoxin in the cytosol. Phosphoadenylyl selenate reductase  thioredoxin, encoded by k141_117_16 or k141_255_16 or k141_295_63.
- 5-amino-1-(5-phospho-D-ribosyl)imidazole + ATP + CO2 + H2O -> 5-Carboxyamino-1-(5-phospho-D-ribosyl)imidazole + ADP + 2 H+ + Phosphate in the cytosol. Phosphoribosylaminoimidazole carboxylase, encoded by k141_67_11.
- 5-Carboxyamino-1-(5-phospho-D-ribosyl)imidazole -> 5-amino-1-(5-phospho-D-ribosyl)imidazole-4-carboxylate in the cytosol. Phosphoribosylaminoimidazole carboxymutase, encoded by k141_67_10.
- Chorismate + Ammonia -> Anthranilate + H2O + Pyruvate in the cytosol. Anthranilate synthase (NH3), encoded by k141_214_23 and k141_274_7.
- 2 H+ + Pyruvate + Thiamine diphosphate -> 2-(alpha-Hydroxyethyl)thiamine diphosphate + CO2 in the cytosol. Pyruvate acetaldehydetransferase (decarboxylating), encoded by k141_181_3 and k141_297_33 and k141_297_34.
- 2-(alpha-Hydroxyethyl)thiamine diphosphate + 2-Oxobutanoate -> (S)-2-Aceto-2-hydroxybutanoate + H+ + Thiamine diphosphate in the cytosol. 2-aceto-2-hydroxybutanoate synthase, encoded by k141_181_3 and k141_297_33 and k141_297_34.
- 2-(alpha-Hydroxyethyl)thiamine diphosphate <-> Acetaldehyde + Thiamine diphosphate in the cytosol. PDC, no gene assigned.
- 0.000223 10-Formyltetrahydrofolate + 0.513689 L-Alanine + 0.000223 S-Adenosyl-L-methionine + 0.295792 L-Arginine + 0.241055 L-Asparagine + 0.241055 L-Aspartate + 54.1248 ATP + 0.005205 Calcium + 0.005205 Chloride + 0.000576 CoA + 0.0001 Co2+ + 0.133508 CTP + 0.000709 Copper + 0.09158 L-Cysteine + 0.026166 DATP + 0.027017 DCTP + 0.027017 DGTP + 0.026166 DTTP + 0.000223 FAD + 0.006715 Fe2+ + 0.007808 Iron (Fe3+) + 0.26316 L-Glutamine + 0.26316 L-Glutamate + 0.612638 Glycine + 0.215096 GTP + 48.6015 H2O + 0.094738 L-Histidine + 0.290529 L-Isoleucine + 0.195193 Potassium + 0.450531 L-Leucine + 0.343161 L-Lysine + 0.153686 L-Methionine + 0.008675 Magnesium + 0.000223 5,10-Methylenetetrahydrofolate + 0.000691 Manganese + 0.0001 Menaquinol 8 + 0.001831 NAD+ + 0.000447 NADP+ + 0.185265 L-Phenylalanine + 0.221055 L-Proline + 0.000223 Pyridoxal 5'-phosphate + 0.000223 Riboflavin C17H20N4O6 + 0.215792 L-Serine + 0.004338 Sulfate + 0.000223 5,6,7,8-Tetrahydrofolate + 0.000223 Thiamine diphosphate + 0.253687 L-Threonine + 0.056843 L-Tryptophan + 0.137896 L-Tyrosine + 0.1 Undecaprenyl-diphospho-N-acetylmuramoyl-(N-acetylglucosamine)-L-ala-D-glu-meso-2,6-diaminopimeloyl-D-ala-D-ala + 0.144104 UTP + 0.423162 L-Valine + 0.000341 Zinc -> 53.95 ADP + 53.95 H+ + 53.9457 Phosphate + 0.773903 Diphosphate in the cytosol. Biomass reaction, no gene assigned.
- 2-(alpha-Hydroxyethyl)thiamine diphosphate + Pyruvate -> (S)-2-Acetolactate + H+ + Thiamine diphosphate in the cytosol. Acetolactate synthase, encoded by k141_181_3 and k141_297_33 and k141_297_34.
- 2 H+ + NADH + Ammonia + Pyruvate -> L-Alanine + H2O + NAD+ in the cytosol. L-alanine dehydrogenase, encoded by k141_139_9.
- L-Asparagine + H2O -> L-Aspartate + H+ + Ammonia in the cytosol. L-asparaginase, encoded by k141_294_51.
- L-Aspartate + H2O + O2 -> Hydrogen peroxide + H+ + Ammonia + Oxaloacetate in the cytosol. L-aspartate oxidase (deaminating; oxaloacetate), encoded by k141_295_55.
- 2 Hydrogen peroxide -> 2 H2O + O2 in the periplasm. Catalase  periplasm, encoded by k141_55_41.
- ATP + CO2 + Ammonia -> ADP + Carbamoyl phosphate + H+ in the cytosol. Carbamate kinase, encoded by k141_67_12.
- ATP + Ammonia + UTP -> ADP + CTP + H+ + Phosphate in the cytosol. CTP synthase (NH3), encoded by k141_292_96.
- Dihydromonapterin + H+ + NADH -> NAD+ + Tetrahydromonapterin in the cytosol. Dihydromonapterin reductase, encoded by k141_64_4.
- 2 5 Diamino 6 hydroxy 4 5 phosphoribosylamino pyrimidine + H2O -> 5-Amino-6-(5'-phosphoribosylamino)uracil + Ammonia in the cytosol. Diaminohydroxyphosphoribosylaminopyrimidine deaminase, encoded by k141_101_33.
- N2-Formyl-N1-(5-phospho-D-ribosyl)glycinamide + 2 H+ + 5,6,7,8-Tetrahydrofolate -> N1-(5-Phospho-D-ribosyl)glycinamide + H2O + 5,10-Methenyltetrahydrofolate in the cytosol. FGFT, encoded by k141_146_43 or k141_213_77.
- Flavodoxin (oxidized) - obsolete + H+ + NADPH -> Flavodoxin (reduced) - obsolete + NADP+ in the cytosol. Flavodoxin reductase (NADPH) (EC 1.19.1.1), encoded by (k141_11_26 and k141_78_30) or (k141_11_26 and k141_99_12).
- H+ + Bicarbonate <-> Carbonic acid in the cytosol. Carboxylic acid dissociation, spontaneous (no gene).
- L-Histidinol + NAD+ -> 2 H+ + L-Histidinal + NADH in the cytosol. Histidinol dehydrogenase, encoded by k141_202_71.
- H2O + L-Histidinal + NAD+ -> H+ + L-Histidine + NADH in the cytosol. Histidinal dehydrogenase, encoded by k141_202_71.
- H2O + 4 Porphobilinogen -> 4 H+ + Hydroxymethylbilane + 4 Ammonia in the cytosol. Hydroxymethylbilane synthase, encoded by k141_117_38.
- H+ + L-Malate -> CO2 + L-Lactate in the cytosol. Malolactic enzyme, encoded by k141_171_11.
- 2-C-methyl-D-erythritol 2,4-cyclodiphosphate + 2 Reduced ferredoxin + H+ -> 2 Oxidized ferredoxin + 1-hydroxy-2-methyl-2-(E)-butenyl 4-diphosphate + H2O in the cytosol. 2C-methyl-D-erythritol 2,4 cyclodiphosphate dehydratase (FRDX), encoded by k141_146_62.
- Hydrogen peroxide + H+ + NADH -> 2 H2O + NAD+ in the cytosol. NADH peroxidase (EC 1.11.1.1), encoded by k141_56_51 or (k141_205_21 and k141_205_22).
- H+ + NADH + O2 -> Hydrogen peroxide + NAD+ in the cytosol. NADH oxidase (EC 1.6.3.1, 1.6.3.3), encoded by k141_205_21 or k141_293_2 or k141_56_51.
- H2O + Phosphonate -> Hydrogen + Phosphate in the periplasm. Phosphonate hydrogenase (periplasm), encoded by k141_241_35.
- Farnesyl diphosphate + 4 Isopentenyl diphosphate -> All-trans-Heptaprenyl diphosphate + 4 Diphosphate in the cytosol. Prenyl transferase, encoded by k141_62_36.
- L-Threonine -> 2-Oxobutanoate + H+ + Ammonia in the cytosol. L-threonine deaminase, encoded by k141_117_8.
- GTP + Thymidine -> DTMP + GDP + H+ in the cytosol. Thymidine kinase GTPThymidine, encoded by k141_39_1.
- C'-(3-Indolyl)-glycerol 3-phosphate -> Glyceraldehyde 3-phosphate + Indole in the cytosol. Tryptophan synthase, encoded by k141_274_3 and k141_274_4.
- Indole + L-Serine <-> H2O + L-Tryptophan in the cytosol. Tryptophan synthase, encoded by k141_274_3 and k141_274_4.
- Indolepyruvate + L-Phenylalanine <-> Phenylpyruvate + L-Tryptophan in the cytosol. Aromatic amino acid aminotransferase phenylalanine, encoded by k141_205_27.
- 4-Methyl-2-oxopentanoate + L-Phenylalanine <-> L-Leucine + Phenylpyruvate in the cytosol. Aromatic amino acid aminotransferase phenylalanine, encoded by k141_205_27.
- 4-Methyl-2-oxopentanoate + L-Tryptophan <-> Indolepyruvate + L-Leucine in the cytosol. Aromatic amino acid aminotransferase tryptophan, encoded by k141_205_27.
- (S)-3-Methyl-2-oxopentanoate + L-Tryptophan <-> L-Isoleucine + Indolepyruvate in the cytosol. Aromatic amino acid aminotransferase tryptophan, encoded by k141_205_27.
- (S)-3-Methyl-2-oxopentanoate + L-Phenylalanine <-> L-Isoleucine + Phenylpyruvate in the cytosol. Aromatic amino acid aminotransferase phenylalanine, encoded by k141_205_27.
- (S)-3-Methyl-2-oxopentanoate + L-Tyrosine <-> 3-(4-Hydroxyphenyl)pyruvate + L-Isoleucine in the cytosol. Aromatic amino acid aminotransferase tyrosine, encoded by k141_205_27.
- 4-Methyl-2-oxopentanoate + L-Tyrosine <-> 3-(4-Hydroxyphenyl)pyruvate + L-Leucine in the cytosol. Aromatic amino acid aminotransferase tyrosine, encoded by k141_205_27.
- Phenylpyruvate + L-Tyrosine <-> 3-(4-Hydroxyphenyl)pyruvate + L-Phenylalanine in the cytosol. Aromatic amino acid aminotransferase tyrosine, encoded by k141_205_27.
- Indolepyruvate + L-Tyrosine <-> 3-(4-Hydroxyphenyl)pyruvate + L-Tryptophan in the cytosol. Aromatic amino acid aminotransferase tyrosine, encoded by k141_205_27.
- 3'-Phosphoadenylylselenate + Glutaredoxin (reduced) -> Glutaredoxin (oxidized) + 2 H+ + Adenosine 3',5'-bisphosphate + Selenite in the cytosol. Phosphoadenylyl selenate reductase  glutaredoxin, encoded by k141_299_53.
- Glutaredoxin (oxidized) + 2 Reduced glutathione -> Glutaredoxin (reduced) + Oxidized glutathione in the cytosol. Glutaredoxin reductase (EC 1.8.4.2), encoded by k141_231_81 or k141_253_41 or k141_294_28 or k141_299_53.
- ATP + L-Glutamate + Ammonia -> ADP + L-Glutamine + Phosphate in the cytosol. Glutamine synthetase, encoded by k141_243_29.
- L-Glutamine + H2O -> L-Glutamate + H+ + Ammonia in the cytosol. Glutaminase, encoded by k141_175_15.
- ATP + L-Glutamate + TRNA (Glu) -> AMP + L-Glutamyl-tRNA(Glu) + Diphosphate in the cytosol. Glutamyl tRNA synthetase, encoded by k141_289_1.
- Glyoxylate + 2 H+ + NADH + Ammonia -> Glycine + H2O + NAD+ in the cytosol. Glycine oxidoreductase (NADH), encoded by k141_139_9.
- Glycine + H2O + O2 -> Glyoxylate + Hydrogen peroxide + H+ + Ammonia in the cytosol. Glycine oxidase, encoded by k141_174_11.